Metabolic pathways - Flavobacterium indicum (part 4 of 5)
KEGG pathway fin01100
Organism: Flavobacterium indicum (Prokaryotes > Bacteria > Bacteroidota > Flavobacterium)
Projected from a reference pathway through KEGG orthologs, so not all of it need apply to this organism.

[Further reactions]
(S)-3-Hydroxy-3-methylglutaryl-CoA <=> Acetoacetate. (S)-3-Hydroxy-3-methylglutaryl-CoA <=> Acetyl-CoA + Acetoacetate (R01360, EC 4.1.3.4). Catalysed by hydroxymethylglutaryl-CoA lyase: mvaB (KQS_03790).
D-Glyceraldehyde 3-phosphate + Pyruvate <=> 1-Deoxy-D-xylulose 5-phosphate. Pyruvate + D-Glyceraldehyde 3-phosphate <=> 1-Deoxy-D-xylulose 5-phosphate + CO2 (R05636, EC 2.2.1.7). Catalysed by 1-deoxy-D-xylulose-5-phosphate synthase: dxs (KQS_01990).
Oxaloacetate <=> L-Aspartate. L-Aspartate + 2-Oxoglutarate <=> Oxaloacetate + L-Glutamate (R00355, EC 2.6.1.1). Catalysed by aspartate aminotransferase: aspC2, aspC1.
Coenzyme M 7-mercaptoheptanoylthreonine-phosphate heterodisulfide <=> Coenzyme B + Coenzyme M. Coenzyme M 7-mercaptoheptanoylthreonine-phosphate heterodisulfide + Dihydromethanophenazine <=> Coenzyme B + Coenzyme M + Methanophenazine (R04540, EC 1.8.98.1). Catalysed by heterodisulfide reductase subunit D: KQS_07140.
N-Acetyl-L-glutamate 5-semialdehyde <=> N-Acetylornithine. N-Acetylornithine + 2-Oxoglutarate <=> N-Acetyl-L-glutamate 5-semialdehyde + L-Glutamate (R02283, EC 2.6.1.11). Catalysed by acetylornithine/N-succinyldiaminopimelate aminotransferase: argD.
Anthraniloyl-CoA <=> 2-Methylquinolin-4-ol. Anthraniloyl-CoA + 2 Malonyl-CoA <=> 2-Methylquinolin-4-ol + 3 CO2 + 3 CoA (R12049, EC 2.3.1.-). Catalysed by acyl carrier protein: KQS_01215, acpP (KQS_13515).
Indoleglycerol phosphate <=> Indole. Indoleglycerol phosphate <=> Indole + D-Glyceraldehyde 3-phosphate (R02340, EC 4.2.1.20). Catalysed by tryptophan synthase alpha chain: trpA; tryptophan synthase beta chain: trpB.
Acetate <=> Acetyl-CoA. ATP + Acetate + CoA <=> AMP + Diphosphate + Acetyl-CoA (R00235, EC 6.2.1.1). Catalysed by acetyl-CoA synthetase: acsA (KQS_06900).
5,10-Methylenetetrahydrofolate <=> 5-Methyltetrahydrofolate. 5-Methyltetrahydrofolate + NAD+ <=> 5,10-Methylenetetrahydrofolate + NADH + H+ (R07168, EC 1.5.1.54). Catalysed by methylenetetrahydrofolate reductase (NADH): metF (KQS_02460).
2-Oxo-3-hydroxy-4-phosphobutanoate <=> O-Phospho-4-hydroxy-L-threonine. O-Phospho-4-hydroxy-L-threonine + 2-Oxoglutarate <=> 2-Oxo-3-hydroxy-4-phosphobutanoate + L-Glutamate (R05085, EC 2.6.1.52). Catalysed by phosphoserine aminotransferase: serC.
3-Amino-2-oxopropyl phosphate <=> Pyridoxine phosphate. 3-Amino-2-oxopropyl phosphate + 1-Deoxy-D-xylulose 5-phosphate <=> Pyridoxine phosphate + Orthophosphate + 2 H2O (R05838, EC 2.6.99.2). Catalysed by pyridoxine 5-phosphate synthase: pdxJ (KQS_01930).
Pyridoxine phosphate <=> Pyridoxal phosphate. Pyridoxine phosphate + Oxygen <=> Hydrogen peroxide + Pyridoxal phosphate (R00278, EC 1.4.3.5). Catalysed by pyridoxamine 5'-phosphate oxidase: pdxH (KQS_07180).
IMP <=> Inosine. IMP + H2O <=> Inosine + Orthophosphate (R01126, EC 3.1.3.5). Catalysed by 5'-nucleotidase: KQS_09420; 5'/3'-nucleotidase: surE.
AMP <=> Adenosine. AMP + H2O <=> Adenosine + Orthophosphate (R00183, EC 3.1.3.5). Catalysed by 5'-nucleotidase: KQS_09420; 5'/3'-nucleotidase: surE.
Inosine <=> Hypoxanthine. Inosine + Orthophosphate <=> Hypoxanthine + alpha-D-Ribose 1-phosphate (R01863, EC 2.4.2.1). Catalysed by purine-nucleoside phosphorylase: KQS_08535, deoD.
Thiamin monophosphate <=> Thiamine. Thiamin monophosphate + H2O <=> Thiamine + Orthophosphate (R02135, EC 3.1.3.100). Catalysed by ribosome biogenesis GTPase / thiamine phosphate phosphatase: rsgA (KQS_02540).
Thiamine <=> Thiamin diphosphate. ATP + Thiamine <=> AMP + Thiamin diphosphate (R00619, EC 2.7.6.2). Catalysed by thiamine pyrophosphokinase: KQS_04375.
Maleic acid <=> Fumarate (R01087, EC 5.2.1.1). Catalysed by maleate isomerase: KQS_01655.
ADP-glucose <=> Amylose. ADP-glucose + Amylose <=> ADP + Amylose (R02421, EC 2.4.1.21). Catalysed by starch synthase: KQS_12585.
L-Threonine <=> 2-Oxobutanoate. L-Threonine <=> 2-Oxobutanoate + Ammonia (R00996, EC 4.3.1.19). Catalysed by threonine dehydratase: ilvA (KQS_05850).
(Gal)1 (GlcNAc)2 (S)1 <=> (Gal)1 (GlcNAc)1 (S)1. G13074 + H2O <=> G01391 + N-Acetyl-D-glucosamine (R07809, EC 3.2.1.52). Catalysed by hexosaminidase: KQS_02305.
(Gal)1 (GlcNAc)2 (S)2 <=> (Gal)1 (GlcNAc)1 (S)1. G13073 + H2O <=> G01391 + N-Acetyl-D-glucosamine 6-sulfate (R07810, EC 3.2.1.52). Catalysed by hexosaminidase: KQS_02305.
L-Cystathionine <=> L-Cysteine. L-Cystathionine + H2O <=> L-Cysteine + Ammonia + 2-Oxobutanoate (R01001, EC 4.4.1.1). Catalysed by cystathionine gamma-lyase: KQS_00460.
7,8-Dihydroneopterin 3'-triphosphate <=> 6-Pyruvoyltetrahydropterin. 7,8-Dihydroneopterin 3'-triphosphate <=> 6-Pyruvoyltetrahydropterin + Triphosphate (R04286, EC 4.2.3.12). Catalysed by 6-pyruvoyltetrahydropterin/6-carboxytetrahydropterin synthase: KQS_01450, ygcM.
L-Tyrosine <=> Tyramine. L-Tyrosine <=> Tyramine + CO2 (R00736, EC 4.1.1.25). Catalysed by tyrosine decarboxylase / aspartate 1-decarboxylase: KQS_13585.
Ammonia <=> L-Glutamine. ATP + L-Glutamate + Ammonia <=> ADP + Orthophosphate + L-Glutamine (R00253, EC 6.3.1.2). Catalysed by glutamine synthetase: glnA (KQS_06465).
2,4-Bis(acetamido)-2,4,6-trideoxy-beta-L-altropyranose <=> Pseudaminic acid. 2,4-Bis(acetamido)-2,4,6-trideoxy-beta-L-altropyranose + Phosphoenolpyruvate + H2O <=> Pseudaminic acid + Orthophosphate (R09841, EC 2.5.1.97). Catalysed by pseudaminic acid synthase: neuB (KQS_04780).
Pseudaminic acid <=> CMP-pseudaminic acid. Pseudaminic acid + CTP <=> CMP-pseudaminic acid + Diphosphate (R09843, EC 2.7.7.81). Catalysed by pseudaminic acid cytidylyltransferase: KQS_04790.
(2R)-3-Sulfolactate <=> 3-Sulfopyruvate. (2R)-3-Sulfolactate + NAD+ <=> 3-Sulfopyruvate + NADH + H+ (R07136, EC 1.1.1.37). Catalysed by malate dehydrogenase: mdh.
3-Dehydrosphinganine <=> Sphinganine. Sphinganine + NADP+ <=> 3-Dehydrosphinganine + NADPH + H+ (R02978, EC 1.1.1.102). Catalysed by 3-dehydrosphinganine reductase: KQS_06105.
L-Serine <=> Pyruvate. L-Serine <=> Pyruvate + Ammonia (R00220, EC 4.3.1.17, 4.3.1.19). Catalysed by L-serine dehydratase: sdaA (KQS_08630); threonine dehydratase: ilvA.
8-Amino-7-(carboxyamino)nonanoate <=> Dethiobiotin. 8-Amino-7-(carboxyamino)nonanoate + ATP <=> Dethiobiotin + ADP + Orthophosphate (R12934, EC 6.3.3.3). Catalysed by dethiobiotin synthetase: bioD.
UDP-2-acetamido-2-deoxy-alpha-D-ribo-hex-3-uluronate <=> UDP-2-acetamido-3-amino-2,3-dideoxy-alpha-D-glucuronate. UDP-2-acetamido-2-deoxy-alpha-D-ribo-hex-3-uluronate + L-Glutamate <=> UDP-2-acetamido-3-amino-2,3-dideoxy-alpha-D-glucuronate + 2-Oxoglutarate (R10141, EC 2.6.1.98). Catalysed by UDP-2-acetamido-2-deoxy-ribo-hexuluronate aminotransferase: porR (KQS_11995).
(S)-Malate <=> Pyruvate + CO2. (S)-Malate + NADP+ <=> Pyruvate + CO2 + NADPH + H+ (R00216, EC 1.1.1.40). Catalysed by malate dehydrogenase (oxaloacetate-decarboxylating)(NADP+): maeB (KQS_01770).
Sulfite <=> Hydrogen sulfide. Hydrogen sulfide + 3 NADP+ + 3 H2O <=> Sulfite + 3 NADPH + 3 H+ (R00858, EC 1.8.1.2). Catalysed by sulfite reductase (NADPH) flavoprotein alpha-component: KQS_08675.
UDP-alpha-D-galactose <=> UDP-glucose. UDP-glucose <=> UDP-alpha-D-galactose (R00291, EC 5.1.3.2). Catalysed by UDP-glucose 4-epimerase: galE (KQS_11990).
1-Acyl-sn-glycerol 3-phosphate <=> Phosphatidate. Phosphatidate + CoA <=> 1-Acyl-sn-glycerol 3-phosphate + Acyl-CoA (R02241, EC 2.3.1.51). Catalysed by 1-acyl-sn-glycerol-3-phosphate acyltransferase: plsC (KQS_13085), KQS_13735.
Canthaxanthin <=> Phoenicoxanthin. Canthaxanthin + 2 Reduced ferredoxin + H+ + Oxygen <=> Phoenicoxanthin + 2 Oxidized ferredoxin + H2O (R07568, EC 1.14.15.24). Catalysed by beta-carotene 3-hydroxylase: crtZ.
Phoenicoxanthin <=> Astaxanthin. Phoenicoxanthin + 2 Reduced ferredoxin + H+ + Oxygen <=> Astaxanthin + 2 Oxidized ferredoxin + H2O (R07572, EC 1.14.15.24). Catalysed by beta-carotene 3-hydroxylase: crtZ.
1,6-Anhydro-N-acetyl-beta-muramate <=> N-Acetylmuramic acid 6-phosphate. ATP + 1,6-Anhydro-N-acetyl-beta-muramate + H2O <=> ADP + N-Acetylmuramic acid 6-phosphate (R12755, EC 2.7.1.170). Catalysed by anhydro-N-acetylmuramic acid kinase: KQS_03155.
dTDP-4-oxo-6-deoxy-D-glucose <=> dTDP-4-amino-4,6-dideoxy-D-galactose. dTDP-4-amino-4,6-dideoxy-D-galactose + 2-Oxoglutarate <=> dTDP-4-oxo-6-deoxy-D-glucose + L-Glutamate (R04438, EC 2.6.1.59). Catalysed by dTDP-4-amino-4,6-dideoxygalactose transaminase: KQS_03455, KQS_13865.
alpha-D-Glucose 6-phosphate <=> D-Glucose 1-phosphate. D-Glucose 1-phosphate <=> alpha-D-Glucose 6-phosphate (R00959, EC 5.4.2.2). Catalysed by phosphoglucomutase: KQS_09270.
L-Arogenate <=> L-Phenylalanine. L-Arogenate <=> L-Phenylalanine + H2O + CO2 (R00691, EC 4.2.1.51). Catalysed by prephenate dehydratase: pheA.
L-Glutamate 5-semialdehyde <=> L-Glutamate. L-Glutamate 5-semialdehyde + NADP+ + H2O <=> L-Glutamate + NADPH + H+ (R13148, EC 1.2.1.88). Catalysed by 1-pyrroline-5-carboxylate dehydrogenase: pruA (KQS_11860).
D-Glucose 1-phosphate <=> D-Glucose 6-phosphate (R08639, EC 5.4.2.2). Catalysed by phosphoglucomutase: KQS_09270.
Hexadecanoic acid <=> Palmitoyl-CoA. ATP + Hexadecanoic acid + CoA <=> AMP + Palmitoyl-CoA + Diphosphate (R01280, EC 6.2.1.3). Catalysed by long-chain-fatty-acid---CoA ligase: fadD (KQS_04030).
Ubiquinone + NADH + H+ => Ubiquinol + NAD+. Ubiquinone + NADH + H+ + 4 H+ <=> Ubiquinol + NAD+ + 4 H+ (R11945, EC 7.1.1.2). Catalysed by NADH-quinone oxidoreductase subunit A: nuoA (KQS_12455); NADH-quinone oxidoreductase subunit B: nuoB (KQS_12460); NADH-quinone oxidoreductase subunit C: nuoC (KQS_12465); NADH-quinone oxidoreductase subunit D: nuoD (KQS_12470), subunit; NADH-quinone oxidoreductase subunit E: nuoE (KQS_12475); NADH-quinone oxidoreductase subunit F: nuoF (KQS_12480); NADH-quinone oxidoreductase subunit G: nuoG (KQS_12485); NADH-quinone oxidoreductase subunit H: nuoH (KQS_12490); NADH-quinone oxidoreductase subunit I: nuoI (KQS_12495); NADH-quinone oxidoreductase subunit J: nuoJ (KQS_12500); NADH-quinone oxidoreductase subunit K: nuoK (KQS_12505); NADH-quinone oxidoreductase subunit L: nuoL (KQS_12510); NADH-quinone oxidoreductase subunit M: nuoM (KQS_12515); NADH-quinone oxidoreductase subunit N: nuoN (KQS_12520).
D-Ribose 5-phosphate <=> 5-Phospho-alpha-D-ribose 1-diphosphate. ATP + D-Ribose 5-phosphate <=> AMP + 5-Phospho-alpha-D-ribose 1-diphosphate (R01049, EC 2.7.6.1). Catalysed by ribose-phosphate pyrophosphokinase: prsA (KQS_00450).
2-Oxoadipate <=> Glutaryl-CoA. 2-Oxoadipate + CoA + NAD+ <=> Glutaryl-CoA + CO2 + NADH + H+ (R01933, EC 1.2.1.-). Catalysed by dihydrolipoyl dehydrogenase: lpdA1, lpdA2; 2-oxoglutarate dehydrogenase E2 component (dihydrolipoamide succinyltransferase): sucB, bfmBB.
Malonyl-[acyl-carrier protein] + Hexadecanoyl-[acp] <=> 3-Oxostearoyl-[acp]. Hexadecanoyl-[acp] + Malonyl-[acyl-carrier protein] <=> 3-Oxostearoyl-[acp] + Acyl-carrier protein + CO2 (R07762, EC 2.3.1.179, 2.3.1.41). Catalysed by 3-oxoacyl-[acyl-carrier-protein] synthase I: fabB; 3-oxoacyl-[acyl-carrier-protein] synthase II: fabF.
3-Oxostearoyl-[acp] <=> (3R)-3-Hydroxyoctadecanoyl-[acyl-carrier protein]. 3-Oxostearoyl-[acp] + NADPH + H+ <=> (3R)-3-Hydroxyoctadecanoyl-[acyl-carrier protein] + NADP+ (R07763, EC 1.1.1.100). Catalysed by 3-oxoacyl-[acyl-carrier protein] reductase: KQS_01225, KQS_07010.
(3R)-3-Hydroxyoctadecanoyl-[acyl-carrier protein] <=> (2E)-Octadecenoyl-[acp]. (3R)-3-Hydroxyoctadecanoyl-[acyl-carrier protein] <=> (2E)-Octadecenoyl-[acp] + H2O (R07764, EC 2.3.1.-, 4.2.1.-). Catalysed by 3-hydroxyacyl-[acyl-carrier-protein] dehydratase: KQS_01240.
(2E)-Octadecenoyl-[acp] <=> Octadecanoyl-[acyl-carrier protein]. (2E)-Octadecenoyl-[acp] + NADH + H+ <=> Octadecanoyl-[acyl-carrier protein] + NAD+ (R07765, EC 1.3.1.9). Catalysed by enoyl-[acyl-carrier protein] reductase II: KQS_06545.
Links beta-Carotene and Zeaxanthin. beta-Carotene + 4 Reduced ferredoxin + 2 H+ + 2 Oxygen <=> Zeaxanthin + 4 Oxidized ferredoxin + 2 H2O (R09747, EC 1.14.15.24). Catalysed by beta-carotene 3-hydroxylase: crtZ.
Acyl-carrier protein <=> Pantetheine 4'-phosphate. Acyl-carrier protein + H2O <=> Pantetheine 4'-phosphate + Apo-[acyl-carrier protein] (R01623, EC 3.1.4.14). Catalysed by acyl carrier protein phosphodiesterase: KQS_07435.
Hexadecanoyl-[acp] <=> Hexadecenoyl-[acyl-carrier protein]. Hexadecanoyl-[acp] + 2 Reduced ferredoxin + Oxygen + 2 H+ <=> Hexadecenoyl-[acyl-carrier protein] + 2 Oxidized ferredoxin + 2 H2O (R08161, EC 1.14.19.2). Catalysed by acyl-[acyl-carrier protein] desaturase: KQS_13090.
Acetoacetyl-CoA <=> Acetoacetate. Succinyl-CoA + Acetoacetate <=> Succinate + Acetoacetyl-CoA (R00410, EC 2.8.3.5). Catalysed by 3-oxoacid CoA-transferase subunit A: atoD (KQS_13680); 3-oxoacid CoA-transferase subunit B: atoA (KQS_13670).
Acetoacetyl-CoA <=> (S)-3-Hydroxybutanoyl-CoA. (S)-3-Hydroxybutanoyl-CoA + NADP+ <=> Acetoacetyl-CoA + NADPH + H+ (R01976, EC 1.1.1.157). Catalysed by 3-hydroxybutyryl-CoA dehydrogenase: KQS_05605.
Crotonoyl-CoA <=> Butanoyl-CoA. Butanoyl-CoA + NAD+ <=> Crotonoyl-CoA + NADH + H+ (R01171, EC 1.3.1.44). Catalysed by enoyl-[acyl-carrier protein] reductase / trans-2-enoyl-CoA reductase (NAD+): KQS_09375.
Propanoyl-CoA <=> 2-Methylacetoacetyl-CoA. Propanoyl-CoA + Acetyl-CoA <=> CoA + 2-Methylacetoacetyl-CoA (R00927, EC 2.3.1.16). Catalysed by acetyl-CoA acyltransferase: KQS_04015.
2,5-Dichloro-4-oxohex-2-enedioate <=> 2,5-Dichloro-carboxymethylenebut-2-en-4-olide. 2,5-Dichloro-carboxymethylenebut-2-en-4-olide + H2O <=> 2,5-Dichloro-4-oxohex-2-enedioate (R06835, EC 3.1.1.45). Catalysed by carboxymethylenebutenolidase: KQS_03965.
L-Glutamate <=> L-Glutamine. L-Glutamine + H2O <=> L-Glutamate + Ammonia (R00256, EC 3.5.1.2, 6.3.5.5). Catalysed by glutaminase: glsA (KQS_04455); carbamoyl-phosphate synthase large subunit: carB; carbamoyl-phosphate synthase small subunit: carA.
2-Oxoglutaramate <=> 2-Oxoglutarate. 2-Oxoglutaramate + H2O <=> 2-Oxoglutarate + Ammonia (R00269, EC 3.5.1.3). Catalysed by omega-amidase: KQS_13395.
L-Glutamate <=> D-Glutamate (R00260, EC 5.1.1.3). Catalysed by glutamate racemase: murI (KQS_01890).
L-Glutamate <=> (S)-1-Pyrroline-5-carboxylate. (S)-1-Pyrroline-5-carboxylate + NAD+ + 2 H2O <=> L-Glutamate + NADH + H+ (R00707, EC 1.2.1.88). Catalysed by 1-pyrroline-5-carboxylate dehydrogenase: pruA.
(4R)-4-Hydroxy-2-oxoglutarate <=> L-erythro-4-Hydroxyglutamate. L-erythro-4-Hydroxyglutamate + 2-Oxoglutarate <=> (4R)-4-Hydroxy-2-oxoglutarate + L-Glutamate (R05052, EC 2.6.1.1). Catalysed by aspartate aminotransferase: aspC2, aspC1.
L-erythro-4-Hydroxyglutamate <=> L-1-Pyrroline-3-hydroxy-5-carboxylate. L-1-Pyrroline-3-hydroxy-5-carboxylate + NAD+ + 2 H2O <=> L-erythro-4-Hydroxyglutamate + NADH + H+ (R04444, EC 1.2.1.88). Catalysed by 1-pyrroline-5-carboxylate dehydrogenase: pruA.
L-erythro-4-Hydroxyglutamate <=> L-1-Pyrroline-3-hydroxy-5-carboxylate. L-1-Pyrroline-3-hydroxy-5-carboxylate + NADP+ + 2 H2O <=> L-erythro-4-Hydroxyglutamate + NADPH + H+ (R04445, EC 1.2.1.88). Catalysed by 1-pyrroline-5-carboxylate dehydrogenase: pruA.
L-erythro-4-Hydroxyglutamate <=> L-4-Hydroxyglutamate semialdehyde. L-erythro-4-Hydroxyglutamate + NADH + H+ <=> L-4-Hydroxyglutamate semialdehyde + NAD+ + H2O (R05051, EC 1.2.1.88). Catalysed by 1-pyrroline-5-carboxylate dehydrogenase: pruA.
Glycine <=> L-2-Amino-3-oxobutanoic acid. Acetyl-CoA + Glycine <=> CoA + L-2-Amino-3-oxobutanoic acid (R00371, EC 2.3.1.29). Catalysed by glycine C-acetyltransferase: KQS_03795, kbl (KQS_13455).
Glycine <=> L-Threonine. L-Threonine <=> Glycine + Acetaldehyde (R00751, EC 4.1.2.48). Catalysed by threonine aldolase: ltaE (KQS_05570).
alpha-Aminopropiononitrile <=> Alanine. alpha-Aminopropiononitrile + 2 H2O <=> Alanine + Ammonia (R03542, EC 3.5.5.1). Catalysed by nitrilase: KQS_01640.
gamma-Amino-gamma-cyanobutanoate <=> Glutamate. gamma-Amino-gamma-cyanobutanoate + 2 H2O <=> Glutamate + Ammonia (R01887, EC 3.5.5.1). Catalysed by nitrilase: KQS_01640.
Acetate <=> Acetyl adenylate. ATP + Acetate <=> Diphosphate + Acetyl adenylate (R00316, EC 6.2.1.1). Catalysed by acetyl-CoA synthetase: acsA.
Acetyl adenylate <=> Acetyl-CoA. Acetyl adenylate + CoA <=> AMP + Acetyl-CoA (R00236, EC 6.2.1.1). Catalysed by acetyl-CoA synthetase: acsA.
Acetaldehyde <=> Acetate. Acetaldehyde + NADP+ + H2O <=> Acetate + NADPH + H+ (R00711, EC 1.2.1.-). Catalysed by aldehyde dehydrogenase: aldDH (KQS_05320).
alpha-D-Ribose 1,2-cyclic phosphate 5-phosphate <=> D-Ribose 1,5-bisphosphate. alpha-D-Ribose 1,2-cyclic phosphate 5-phosphate + H2O <=> D-Ribose 1,5-bisphosphate (R10205, EC 3.1.4.55). Catalysed by phosphoribosyl 1,2-cyclic phosphate phosphodiesterase: phnP (KQS_10000).
Pyruvate <=> Acetyl-CoA. Pyruvate + CoA + NAD+ <=> Acetyl-CoA + CO2 + NADH + H+ (R00209, EC 1.2.1.104). Catalysed by pyruvate dehydrogenase E1 component subunit alpha: pdhA (KQS_03190); pyruvate dehydrogenase E1 component subunit beta: pdhB (KQS_02335); dihydrolipoyl dehydrogenase: lpdA1, lpdA2; pyruvate dehydrogenase E2 component (dihydrolipoyllysine-residue acetyltransferase): pdhC (KQS_03195).
Pyruvate <=> L-Cysteine. L-Cysteine + H2O <=> Hydrogen sulfide + Pyruvate + Ammonia (R00782, EC 4.4.1.1). Catalysed by cystathionine gamma-lyase: KQS_00460.
L-Cystine <=> Thiocysteine. L-Cystine + H2O <=> Pyruvate + Ammonia + Thiocysteine (R02408, EC 4.4.1.1). Catalysed by cystathionine gamma-lyase: KQS_00460.
L-Cysteate <=> 3-Sulfopyruvate. L-Cysteate + 2-Oxoglutarate <=> 3-Sulfopyruvate + L-Glutamate (R02433, EC 2.6.1.1). Catalysed by aspartate aminotransferase: aspC2, aspC1.
D-Alanine <=> D-Alanyl-D-alanine. ATP + 2 D-Alanine <=> ADP + Orthophosphate + D-Alanyl-D-alanine (R01150, EC 6.3.2.4). Catalysed by D-alanine-D-alanine ligase: ddl (KQS_06375).
3-Sulfinylpyruvate <=> 3-Sulfino-L-alanine. 3-Sulfino-L-alanine + 2-Oxoglutarate <=> 3-Sulfinylpyruvate + L-Glutamate (R02619, EC 2.6.1.1). Catalysed by aspartate aminotransferase: aspC2, aspC1.
L-Cysteine + [Enzyme]-cysteine <=> [Enzyme]-S-sulfanylcysteine. [Enzyme]-cysteine + L-Cysteine <=> [Enzyme]-S-sulfanylcysteine + L-Alanine (R07460, EC 2.8.1.7). Catalysed by cysteine desulfurase: KQS_07295, dndA (KQS_08930).
Mercaptopyruvate <=> L-Cysteine. L-Cysteine + 2-Oxoglutarate <=> Mercaptopyruvate + Glutamate (R00896, EC 2.6.1.1). Catalysed by aspartate aminotransferase: aspC2, aspC1.
Methylglyoxal <=> Hydroxyacetone. Methylglyoxal + NADPH + H+ <=> Hydroxyacetone + NADP+ (R02528, EC 1.1.1.-). Catalysed by NADP-dependent alcohol dehydrogenase: KQS_09480.
Phosphoenolpyruvate <=> Pyruvate. Nucleoside triphosphate + Pyruvate <=> NDP + Phosphoenolpyruvate (R02320, EC 2.7.1.40). Catalysed by pyruvate kinase: pykA.
2-Oxoglutarate <=> Succinyl-CoA. 2-Oxoglutarate + CoA + NAD+ <=> Succinyl-CoA + CO2 + NADH + H+ (R08549, EC 1.2.1.105). Catalysed by 2-oxoglutarate dehydrogenase E1 component: sucA; dihydrolipoyl dehydrogenase: lpdA1, lpdA2; 2-oxoglutarate dehydrogenase E2 component (dihydrolipoamide succinyltransferase): sucB, bfmBB.
D-Glutamate <=> D-Glutamine. D-Glutamine + H2O <=> D-Glutamate + Ammonia (R01579, EC 3.5.1.2). Catalysed by glutaminase: glsA.
Phenylpyruvate <=> 2-Hydroxyphenylacetate. Phenylpyruvate + Oxygen <=> 2-Hydroxyphenylacetate + CO2 (R01372, EC 1.13.11.27). Catalysed by 4-hydroxyphenylpyruvate dioxygenase: hppD.
2,5-Dihydroxybenzoate <=> Maleylpyruvate. 2,5-Dihydroxybenzoate + Oxygen <=> Maleylpyruvate (R02656, EC 1.13.11.4). Catalysed by gentisate 1,2-dioxygenase: KQS_01645.
L-Phenylalanine <=> 2-Phenylacetamide. L-Phenylalanine + Oxygen <=> 2-Phenylacetamide + CO2 (R00698, EC 1.11.1.21). Catalysed by catalase-peroxidase: katG (KQS_12550).
L-Phenylalanine <=> L-Tyrosine. Tetrahydrobiopterin + L-Phenylalanine + Oxygen <=> Dihydrobiopterin + L-Tyrosine + H2O (R01795, EC 1.14.16.1). Catalysed by phenylalanine-4-hydroxylase: phhA (KQS_10995).
4-Coumaryl alcohol <=> p-Hydroxyphenyl lignin (R04007, EC 1.11.1.21). Catalysed by catalase-peroxidase: katG.
Coniferyl alcohol <=> Guaiacyl lignin (R02596, EC 1.11.1.21). Catalysed by catalase-peroxidase: katG.
Sinapyl alcohol <=> Syringyl lignin (R03919, EC 1.11.1.21). Catalysed by catalase-peroxidase: katG.
Itaconate <=> Itaconyl-CoA. ATP + Itaconate + CoA <=> ADP + Orthophosphate + Itaconyl-CoA (R02404, EC 6.2.1.5). Catalysed by succinyl-CoA synthetase alpha subunit: sucD; succinyl-CoA synthetase beta subunit: sucC.
Glycerone phosphate <=> Methylglyoxal. Glycerone phosphate <=> Methylglyoxal + Orthophosphate (R01016, EC 4.2.3.3). Catalysed by methylglyoxal synthase: mgsA (KQS_06680).
GTP <=> Guanosine 3'-diphosphate 5'-triphosphate. ATP + GTP <=> AMP + Guanosine 3'-diphosphate 5'-triphosphate (R00429, EC 2.7.6.5). Catalysed by GTP pyrophosphokinase: relA (KQS_05195).
Guanosine 3'-diphosphate 5'-triphosphate <=> Guanosine 3',5'-bis(diphosphate). Guanosine 3'-diphosphate 5'-triphosphate + H2O <=> Guanosine 3',5'-bis(diphosphate) + Orthophosphate (R03409, EC 3.6.1.11, 3.6.1.40). Catalysed by exopolyphosphatase / guanosine-5'-triphosphate,3'-diphosphate pyrophosphatase: ppx (KQS_06605).
Guanosine 3',5'-bis(diphosphate) <=> GDP. Guanosine 3',5'-bis(diphosphate) + H2O <=> GDP + Diphosphate (R00336, EC 3.1.7.2). Catalysed by GTP diphosphokinase / guanosine-3',5'-bis(diphosphate) 3'-diphosphatase: relA.
GDP <=> GTP. GTP + Pyruvate <=> GDP + Phosphoenolpyruvate (R00430, EC 2.7.1.40). Catalysed by pyruvate kinase: pykA.
Guanine <=> GMP. GMP + Diphosphate <=> Guanine + 5-Phospho-alpha-D-ribose 1-diphosphate (R01229, EC 2.4.2.8). Catalysed by hypoxanthine phosphoribosyltransferase: hpt (KQS_02690).
Xanthine <=> Xanthosine 5'-phosphate. Xanthosine 5'-phosphate + Diphosphate <=> Xanthine + 5-Phospho-alpha-D-ribose 1-diphosphate (R02142, EC 2.4.2.8). Catalysed by hypoxanthine phosphoribosyltransferase: hpt.
Xanthosine 5'-phosphate <=> Xanthosine. Xanthosine 5'-phosphate + H2O <=> Xanthosine + Orthophosphate (R02719, EC 3.1.3.5). Catalysed by 5'-nucleotidase: KQS_09420; 5'/3'-nucleotidase: surE.
Xanthosine <=> Xanthine. Xanthosine + Orthophosphate <=> Xanthine + alpha-D-Ribose 1-phosphate (R02297, EC 2.4.2.1). Catalysed by purine-nucleoside phosphorylase: KQS_08535, deoD.
dGTP <=> dGMP. dGTP + H2O <=> dGMP + Diphosphate (R01855, EC 3.6.1.-). Catalysed by XTP/dITP diphosphohydrolase: KQS_03730.
dGTP <=> Deoxyguanosine. dGTP + H2O <=> Deoxyguanosine + Triphosphate (R01856, EC 3.1.5.1). Catalysed by dGTPase: dgt (KQS_12075).
Deoxyguanosine <=> dGMP. dGMP + H2O <=> Deoxyguanosine + Orthophosphate (R01968, EC 3.1.3.5). Catalysed by 5'-nucleotidase: KQS_09420; 5'/3'-nucleotidase: surE.
Deoxyguanosine <=> Guanine. Deoxyguanosine + Orthophosphate <=> Guanine + 2-Deoxy-D-ribose 1-phosphate (R01969, EC 2.4.2.1). Catalysed by purine-nucleoside phosphorylase: KQS_08535, deoD.
Dihydrofolate <=> Folate. Dihydrofolate + NAD+ <=> Folate + NADH + H+ (R02235, EC 1.5.1.3). Catalysed by dihydrofolate reductase: dfrA.
Folate <=> Tetrahydrofolate. Tetrahydrofolate + 2 NAD+ <=> Folate + 2 NADH + 2 H+ (R00937, EC 1.5.1.3). Catalysed by dihydrofolate reductase: dfrA.
Folinic acid <=> 5,10-Methenyltetrahydrofolate. ATP + Folinic acid + H+ <=> ADP + Orthophosphate + 5,10-Methenyltetrahydrofolate (R02301, EC 6.3.3.2). Catalysed by 5-formyltetrahydrofolate cyclo-ligase: ygfA (KQS_13580).
Tetrahydrofolate <=> 10-Formyltetrahydrofolate. L-Methionyl-tRNA + 10-Formyltetrahydrofolate <=> Tetrahydrofolate + N-Formylmethionyl-tRNA (R03940, EC 2.1.2.9). Catalysed by methionyl-tRNA formyltransferase: fmt (KQS_07490).
Tetrahydrofolate <=> 5,10-Methenyltetrahydrofolate. 5'-Phosphoribosylglycinamide + 5,10-Methenyltetrahydrofolate + H2O <=> 5'-Phosphoribosyl-N-formylglycinamide + Tetrahydrofolate (R04326, EC 2.1.2.2). Catalysed by phosphoribosylglycinamide formyltransferase 1: purN.
Folate <=> Tetrahydrofolate. Tetrahydrofolate + 2 NADP+ <=> Folate + 2 NADPH + 2 H+ (R00940, EC 1.5.1.3). Catalysed by dihydrofolate reductase: dfrA.
Dihydrofolate <=> Folate. Dihydrofolate + NADP+ <=> Folate + NADPH + H+ (R02236, EC 1.5.1.3). Catalysed by dihydrofolate reductase: dfrA.
L-Methionine <=> Methanethiol. O-Acetyl-L-homoserine + Methanethiol <=> L-Methionine + Acetate (R00651, EC 2.5.1.49). Catalysed by O-acetylhomoserine (thiol)-lyase: metY (KQS_02420).
Thiosulfate <=> Sulfite. Thiosulfate + Cyanide ion <=> Sulfite + Thiocyanate (R01931, EC 2.8.1.1). Catalysed by thiosulfate sulfurtransferase: KQS_11000.
Adenosine <=> Adenine. Adenosine + Orthophosphate <=> Adenine + alpha-D-Ribose 1-phosphate (R01561, EC 2.4.2.1). Catalysed by purine-nucleoside phosphorylase: KQS_08535, deoD.
AMP <=> Adenine. AMP + Diphosphate <=> Adenine + 5-Phospho-alpha-D-ribose 1-diphosphate (R00190, EC 2.4.2.7). Catalysed by adenine phosphoribosyltransferase: KQS_08750.
dATP <=> dADP. dATP + Pyruvate <=> dADP + Phosphoenolpyruvate (R01138, EC 2.7.1.40). Catalysed by pyruvate kinase: pykA.
dADP <=> dAMP. ATP + dAMP <=> ADP + dADP (R01547, EC 2.7.4.3). Catalysed by adenylate kinase: adk.
dAMP <=> Deoxyadenosine. dAMP + H2O <=> Deoxyadenosine + Orthophosphate (R02088, EC 3.1.3.5). Catalysed by 5'-nucleotidase: KQS_09420; 5'/3'-nucleotidase: surE.
Deoxyadenosine <=> Adenine. Deoxyadenosine + Orthophosphate <=> Adenine + 2-Deoxy-D-ribose 1-phosphate (R02557, EC 2.4.2.1). Catalysed by purine-nucleoside phosphorylase: KQS_08535, deoD.
dAMP <=> Deoxyadenosine. ATP + Deoxyadenosine <=> ADP + dAMP (R02089, EC 2.7.1.76). Catalysed by deoxyadenosine/deoxycytidine kinase: KQS_02285.
L-Methionine <=> Methanethiol. L-Methionine + H2O <=> Methanethiol + Ammonia + 2-Oxobutanoate (R00654, EC 4.4.1.11). Catalysed by methionine-gamma-lyase: KQS_04150.
L-Methionine <=> L-Methionine S-oxide. L-Methionine + Thioredoxin disulfide + H2O <=> L-Methionine S-oxide + Thioredoxin (R02025, EC 1.8.4.14). Catalysed by L-methionine (R)-S-oxide reductase: KQS_11355.
Cob(I)yrinate a,c diamide <=> Adenosyl cobyrinate a,c diamide. Cob(I)yrinate a,c diamide + ATP <=> Adenosyl cobyrinate a,c diamide + Triphosphate (R05220, EC 2.5.1.17). Catalysed by cob(I)alamin adenosyltransferase: KQS_06450.
1-(5'-Phosphoribosyl)-5-amino-4-imidazolecarboxamide <=> 5-Amino-4-imidazolecarboxyamide. 1-(5'-Phosphoribosyl)-5-amino-4-imidazolecarboxamide + Diphosphate <=> 5-Amino-4-imidazolecarboxyamide + 5-Phospho-alpha-D-ribose 1-diphosphate (R04378, EC 2.4.2.7). Catalysed by adenine phosphoribosyltransferase: KQS_08750.
Hypoxanthine <=> Deoxyinosine. Deoxyinosine + Orthophosphate <=> Hypoxanthine + 2-Deoxy-D-ribose 1-phosphate (R02748, EC 2.4.2.1). Catalysed by purine-nucleoside phosphorylase: KQS_08535, deoD.
IMP <=> Hypoxanthine. IMP + Diphosphate <=> Hypoxanthine + 5-Phospho-alpha-D-ribose 1-diphosphate (R01132, EC 2.4.2.8). Catalysed by hypoxanthine phosphoribosyltransferase: hpt.
Dimethylallyl diphosphate <=> tRNA containing 6-isopentenyladenosine. Dimethylallyl diphosphate + tRNA adenine <=> Diphosphate + tRNA containing 6-isopentenyladenosine (R01122, EC 2.5.1.75). Catalysed by tRNA dimethylallyltransferase: miaA (KQS_05580).
3-Methyl-2-oxobutanoic acid <=> L-Valine. L-Valine + H2O + NAD+ <=> 3-Methyl-2-oxobutanoic acid + Ammonia + NADH + H+ (R01434, EC 1.4.1.9). Catalysed by leucine dehydrogenase: vdh (KQS_03905).
3-Methyl-2-oxobutanoic acid <=> [Dihydrolipoyllysine-residue (2-methylpropanoyl)transferase] S-(2-methylpropanoyl)dihydrolipoyllysine. 3-Methyl-2-oxobutanoic acid + Enzyme N6-(lipoyl)lysine <=> [Dihydrolipoyllysine-residue (2-methylpropanoyl)transferase] S-(2-methylpropanoyl)dihydrolipoyllysine + CO2 (R01701, EC 1.2.4.4). Catalysed by 2-oxoisovalerate dehydrogenase E1 component: bfmBA.
2-Oxobutanoate <=> 2-(alpha-Hydroxypropyl)thiamine diphosphate. 2-Oxobutanoate + Thiamin diphosphate <=> 2-(alpha-Hydroxypropyl)thiamine diphosphate + CO2 (R10996, EC 1.2.4.4). Catalysed by 2-oxoisovalerate dehydrogenase E1 component: bfmBA.
2-(alpha-Hydroxypropyl)thiamine diphosphate <=> Enzyme N6-(S-propyldihydrolipoyl)lysine. 2-(alpha-Hydroxypropyl)thiamine diphosphate + Enzyme N6-(lipoyl)lysine <=> Enzyme N6-(S-propyldihydrolipoyl)lysine + Thiamin diphosphate (R10997, EC 1.2.4.4). Catalysed by 2-oxoisovalerate dehydrogenase E1 component: bfmBA.
(S)-3-Methyl-2-oxopentanoic acid <=> L-Isoleucine. L-Isoleucine + NAD+ + H2O <=> (S)-3-Methyl-2-oxopentanoic acid + Ammonia + NADH + H+ (R02196, EC 1.4.1.9). Catalysed by leucine dehydrogenase: vdh.
(S)-3-Methyl-2-oxopentanoic acid <=> [Dihydrolipoyllysine-residue (2-methylpropanoyl)transferase] S-(2-methylbutanoyl)dihydrolipoyllysine. (S)-3-Methyl-2-oxopentanoic acid + Enzyme N6-(lipoyl)lysine <=> [Dihydrolipoyllysine-residue (2-methylpropanoyl)transferase] S-(2-methylbutanoyl)dihydrolipoyllysine + CO2 (R04225, EC 1.2.4.4). Catalysed by 2-oxoisovalerate dehydrogenase E1 component: bfmBA.
D-Fructose 1-phosphate <=> Glycerone phosphate. D-Fructose 1-phosphate <=> Glycerone phosphate + D-Glyceraldehyde (R02568, EC 4.1.2.13). Catalysed by fructose-bisphosphate aldolase, class II: fbaA.
alpha-D-Glucose <=> Dextrin. Dextrin + H2O <=> D-Glucose + Dextrin (R01791, EC 3.2.1.3). Catalysed by glucan 1,4-alpha-glucosidase: KQS_01095.
CTP <=> CMP. CTP + H2O <=> CMP + Diphosphate (R00515, EC 3.6.1.-). Catalysed by nucleoside triphosphate pyrophosphatase: maf (KQS_07210).
CMP <=> Cytidine. CMP + H2O <=> Cytidine + Orthophosphate (R00511, EC 3.1.3.5). Catalysed by 5'-nucleotidase: KQS_09420; 5'/3'-nucleotidase: surE.
Cytidine <=> Uridine. Cytidine + H2O <=> Uridine + Ammonia (R01878, EC 3.5.4.5). Catalysed by cytidine deaminase: cdd (KQS_03185).
CMP <=> Cytidine. ATP + Cytidine <=> ADP + CMP (R00513, EC 2.7.1.48). Catalysed by uridine kinase: udk (KQS_09800).
CMP <=> Cytidine. UTP + Cytidine <=> UDP + CMP (R00516). Catalysed by uridine kinase: udk.
CMP <=> Cytidine. GTP + Cytidine <=> GDP + CMP (R00517, EC 2.7.1.48). Catalysed by uridine kinase: udk.
CMP <=> Cytidine. dATP + Cytidine <=> dADP + CMP (R01548). Catalysed by uridine kinase: udk.
CMP <=> Cytidine. dGTP + Cytidine <=> dGDP + CMP (R02091). Catalysed by uridine kinase: udk.
CMP <=> Cytidine. dCTP + Cytidine <=> dCDP + CMP (R02371). Catalysed by uridine kinase: udk.
CMP <=> Cytidine. dUTP + Cytidine <=> dUDP + CMP (R02372). Catalysed by uridine kinase: udk.
CDP <=> CMP. ATP + CMP <=> ADP + CDP (R00512, EC 2.7.4.25). Catalysed by CMP/dCMP kinase: cmk (KQS_05295).
dUMP <=> dCMP. dCMP + H2O <=> dUMP + Ammonia (R01663, EC 3.5.4.12). Catalysed by dCMP deaminase: KQS_12125.
L-Serine <=> Dehydroalanine. L-Serine <=> Dehydroalanine + H2O (R00590, EC 4.3.1.17). Catalysed by L-serine dehydratase: sdaA.
L-Serine <=> L-Cysteine. L-Serine + Hydrogen sulfide <=> L-Cysteine + H2O (R00891, EC 4.2.1.22). Catalysed by cystathionine beta-synthase: KQS_10835, KQS_10900.
L-Serine <=> 5,10-Methylenetetrahydromethanopterin. L-Serine + 5,6,7,8-Tetrahydromethanopterin <=> 5,10-Methylenetetrahydromethanopterin + Glycine + H2O (R09099, EC 2.1.2.1). Catalysed by glycine hydroxymethyltransferase: glyA.
Chitin <=> N-Acetyl-D-glucosamine. Chitin + H2O <=> N-Acetyl-D-glucosamine + Chitin (R01206, EC 3.2.1.14). Catalysed by basic endochitinase B: KQS_13275.
Chitin <=> Chitobiose. Chitin + H2O <=> Chitobiose + Chitin (R02334, EC 3.2.1.14). Catalysed by basic endochitinase B: KQS_13275.
Chitobiose <=> N-Acetyl-D-glucosamine. Chitobiose + H2O <=> 2 N-Acetyl-D-glucosamine (R00022, EC 3.2.1.52). Catalysed by hexosaminidase: KQS_02305.
